# Cardiolipin Biosynthesis CL(18:4(6Z,9Z,12Z,15Z)/20:4(5Z,8Z,11Z,14Z)/22:5(7Z,10Z,13Z,16Z,19Z)/22:5(7Z,10Z,13Z,16Z,19Z)) (SMP0220228)

Organism: Homo sapiens
Category: Metabolic

## Description
Cardiolipin (CL) is an important component of the inner mitochondrial membrane where it constitutes about 20% of the total lipid composition. It is essential for the optimal function of numerous enzymes that are involved in mitochondrial energy metabolism (Wikipedia). Cardiolipin biosynthesis occurs mainly in the mitochondria, but there also exists an alternative synthesis route for CDP-diacylglycerol that takes place in the endoplasmic reticulum. This second route may supplement this pathway. All membrane-localized enzymes are coloured dark green in the image. First, dihydroxyacetone phosphate (or glycerone phosphate) from glycolysis is used by the cytosolic enzyme glycerol-3-phosphate dehydrogenase [NAD(+)] to synthesize sn-glycerol 3-phosphate. Second, the mitochondrial outer membrane enzyme glycerol-3-phosphate acyltransferase esterifies an acyl-group to the sn-1 position of sn-glycerol 3-phosphate to form 1-acyl-sn-glycerol 3-phosphate (lysophosphatidic acid or LPA). Third, the enzyme 1-acyl-sn-glycerol-3-phosphate acyltransferase converts LPA into phosphatidic acid (PA or 1,2-diacyl-sn-glycerol 3-phosphate) by esterifying an acyl-group to the sn-2 position of the glycerol backbone. PA is then transferred to the inner mitochondrial membrane to continue cardiolipin synthesis. Fourth, magnesium-dependent phosphatidate cytidylyltransferase catalyzes the conversion of PA into CDP-diacylglycerol. Fifth, CDP-diacylglycerol--glycerol-3-phosphate 3-phosphatidyltransferase synthesizes phosphatidylglycerophosphate (PGP). Sixth, phosphatidylglycerophosphatase and protein-tyrosine phosphatase dephosphorylates PGP to form phosphatidylglycerol (PG). Last, cardiolipin synthase catalyzes the synthesis of cardiolipin by transferring a phosphatidyl group from a second CDP-diacylglycerol to PG. It requires a divalent metal cation cofactor.

## Reactions among these elements
1. Dihydroxyacetone phosphate + NADH => Glycerol 3-phosphate + NAD; enzyme: Glycerol-3-phosphate dehydrogenase [NAD(+)], cytoplasmic (GPD1)
2. Stearidonoyl-CoA + Glycerol 3-phosphate => Coenzyme A + LysoPA(18:4(6Z,9Z,12Z,15Z)/0:0); enzyme: Glycerol-3-phosphate acyltransferase (GPAM)
3. LysoPA(18:4(6Z,9Z,12Z,15Z)/0:0) + Arachidonyl-CoA => Coenzyme A + PA(18:4(6Z,9Z,12Z,15Z)/20:4(5Z,8Z,11Z,14Z)); enzyme: 1-Acyl-sn-glycerol-3-phosphate acyltransferase epsilon

## Proteins
Glycerol-3-phosphate dehydrogenase [NAD(+)], cytoplasmic (GPD1, P21695); 1-Acyl-sn-glycerol-3-phosphate acyltransferase epsilon (AGPAT5, Q9NUQ2); Phosphatidate cytidylyltransferase 2 (CDS2, O95674); CDP-diacylglycerol--glycerol-3-phosphate 3-phosphatidyltransferase, mitochondrial (PGS1, Q32NB8); Phosphatidylglycerophosphatase and protein-tyrosine phosphatase 1 (PTPMT1, Q8WUK0); Cardiolipin synthase (CRLS1, Q9UJA2); Glycerol-3-phosphate acyltransferase

## Genes in the diagram
GPAM

## Metabolites
Arachidonyl-CoA; CDP-DG(22:5(7Z,10Z,13Z,16Z,19Z)/22:5(7Z,10Z,13Z,16Z,19Z)); Coenzyme A; Cytidine monophosphate; Cytidine triphosphate; Dihydroxyacetone phosphate; Glycerol 3-phosphate; Hydrogen Ion; LysoPA(18:4(6Z,9Z,12Z,15Z)/0:0); NAD; NADH; PA(18:4(6Z,9Z,12Z,15Z)/20:4(5Z,8Z,11Z,14Z)); PG(16:0/16:0); Phosphate; Pyrophosphate; Stearidonoyl-CoA; Water

## References
PMID 16678169, PMID 21173190, PMID 22409430, PMID 18238778, PMID 16460752, PMID 24549054, PMID 7772607, PMID 14702039, PMID 17974005